One subsystem of Bacteroides_ovatus_MODEL (pavan-kumar-s/community_modelling), a genome-scale metabolic model of Bacteroides ovatus: 6 reactions and 6 genes.
The model file names no subsystems; reactions are grouped by the subsystem or pathway that their identifiers have in BiGG, VMH, KEGG or MetaCyc, so a group may be only a fragment of its pathway.

- 2 H2O + O2 -> 2 H2O2 in the cytosol. hydrogen-peroxide:hydrogen-peroxide oxidoreductase (EC 1.11.1.21, 1.11.1.6), encoded by Bacteroides_ovatus.CDS.4284.
- 4-Hydroxy-2-oxoglutarate <-> Pyruvate + Glyoxalate in the cytosol. 4-hydroxy-2-oxoglutarate glyoxylate-lyase (pyruvate-forming) (EC 4.1.3.42, 4.1.3.16), encoded by Bacteroides_ovatus.CDS.2907.
- NADPH + Glyoxalate + H+ -> NADP + Glycolate in the cytosol. Glycolate:NADP+ oxidoreductase (EC 1.1.1.79, 1.1.1.26), encoded by Bacteroides_ovatus.CDS.498 or Bacteroides_ovatus.CDS.498.
- NADH + Glyoxalate + H+ -> NAD + Glycolate in the cytosol. Glycolate:NAD+ oxidoreductase (EC 1.1.1.29, 1.1.99.14, 1.1.1.26), encoded by Bacteroides_ovatus.CDS.498.
- H2O + 10-Formyltetrahydrofolate -> Formate + H+ + Tetrahydrofolate in the cytosol. 10-Formyltetrahydrofolate amidohydrolase (EC 3.5.1.10), encoded by Bacteroides_ovatus.CDS.4077.
- H2O + 2-Phosphoglycolate -> Phosphate + Glycolate in the cytosol. 2-Phosphoglycolate phosphohydrolase (EC 3.1.3.18), encoded by Bacteroides_ovatus.CDS.2184 and Bacteroides_ovatus.CDS.2277.

Subsystem: Glyoxylate and dicarboxylate metabolism